Stanieria-Cyanosphaera (paromita98/RECONSTRUCTION-OF-GENOME-SCALE-METABOLIC-MODEL): chlorogenic acid biosynthesis I
Organism: Stanieria cyanosphaera
6 reactions and 2 genes.

1. 4-Coumarate:CoA ligase (AMP-forming) (rxn01182_c0), EC 6.2.1.12
   ATP + CoA + 4-Coumarate -> PPi + H+ + AMP + 4-Coumaroyl-CoA  (cytosol)
   Genes: NC_019748_1_2945471_2947585
   KEGG R01616; MetaNetX MNXR94998

2. Caffeate:CoA ligase (AMP-forming) (rxn01427_c0), EC 6.2.1.12
   ATP + CoA + Caffeate -> PPi + H+ + AMP + Caffeoyl-CoA  (cytosol)
   Genes: NC_019748_1_2945471_2947585
   KEGG R01943; MetaNetX MNXR96446

3. Ferulate:CoA ligase (AMP-forming) (rxn01571_c0), EC 6.2.1.34
   ATP + CoA + Ferulate -> PPi + H+ + AMP + Feruloyl-CoA  (cytosol)
   Genes: NC_019748_1_245794_247245 or NC_019748_1_2945471_2947585
   KEGG R02194; MetaNetX MNXR99582

4. Sinapate:CoA ligase (AMP-forming) (rxn01590_c0), EC 6.2.1.12
   ATP + CoA + Sinapate -> PPi + H+ + AMP + Sinapoyl-CoA  (cytosol)
   Genes: NC_019748_1_2945471_2947585
   KEGG R02221; MetaNetX MNXR107386

5. trans-Cinnamate:CoA ligase (AMP-forming) (rxn01613_c0), EC 6.2.1.12
   ATP + CoA + (E)-Cinnamate -> PPi + H+ + AMP + Cinnamoyl-CoA  (cytosol)
   Genes: NC_019748_1_2945471_2947585
   KEGG R02255; MetaNetX MNXR107411

6. 4-coumarate:CoA ligase (AMP-forming) (rxn04437_c0), EC 6.2.1.12
   ATP + CoA + 5-Hydroxyferulate -> PPi + AMP + 5-Hydroxyferuloyl-CoA  (cytosol)
   Genes: NC_019748_1_2945471_2947585
   KEGG R06583; MetaNetX MNXR110369